One subsystem of SRR9206489.asm1 (Gibbons-Lab/2021_microbiome_course_data), a genome-scale metabolic model of an organism or community that the file does not name: 8 reactions and 12 genes.
The model file names no subsystems; reactions are grouped by the subsystem or pathway that their identifiers have in BiGG, VMH, KEGG or MetaCyc, so a group may be only a fragment of its pathway.

1. A6PAG
   ATP + D-Galactose → ADP + D-Galactose 6-phosphate + H+  (cytosol)
   Genes: k141_105_17

2. A6PAG2
   ATP + Beta D-Galactose → ADP + D-Galactose 6-phosphate + H+  (cytosol)
   Genes: k141_105_17

3. CD6P
   CTP + D-Fructose 6-phosphate → CDP + D-Fructose 1,6-bisphosphate + H+  (cytosol)
   Genes: k141_103_229

4. D Fructose 1 phosphate D glyceraldehyde 3 phosphate lyase, EC 4.1.2.13
   D-Fructose 1-phosphate ⇌ Dihydroxyacetone phosphate + D-Glyceraldehyde  (cytosol)
   Genes: k141_29_32

5. ID6P
   D-Fructose 6-phosphate + ITP → D-Fructose 1,6-bisphosphate + H+ + IDP  (cytosol)
   Genes: k141_103_229

6. Mannose 1 phosphate guanylyltransferase, EC 2.7.7.13
   GTP + H+ + D-Mannose 1-phosphate → GDP-D-mannose + Diphosphate  (cytosol)
   Genes: k141_15_23 or k141_50_23 or k141_74_22 or k141_74_9 or k141_84_22

7. D sorbitol dehydrogenase  D fructose producing, EC 1.1.1.14, 1.1.1.15
   NAD+ + D-Sorbitol → D-Fructose + H+ + NADH  (cytosol)
   Genes: k141_113_4 or k141_67_82 or k141_76_6 or k141_86_35

8. UTP:D-fructose-6-phosphate 1-phosphotransferase EC:2.7.1.11
   D-Fructose 6-phosphate + UTP → D-Fructose 1,6-bisphosphate + H+ + UDP  (cytosol)
   Genes: k141_103_229

Genes: k141_105_17, k141_103_229, k141_29_32, k141_15_23, k141_50_23, k141_74_22, k141_74_9, k141_84_22, k141_113_4, k141_67_82, k141_76_6, k141_86_35

Subsystem: Fructose and mannose metabolism